Skeletal Muscle ['T1(81405)'] (ACabbia/tissueModels-distance): Phenylalanine metabolism
Organism: an organism or community that the file does not name
5 reactions and 11 genes.
The model file names no subsystems; reactions are grouped by the subsystem or pathway that their identifiers have in BiGG, VMH, KEGG or MetaCyc, so a group may be only a fragment of its pathway.

1. Phenylacetyl-CoA:L-glutamine alpha-N-phenylacetyltransferase, EC 2.3.1.14
   L-glutamine + phenylacetyl-CoA(4-) => coenzyme A(4-) + N(2)-phenylacetyl-L-glutaminate  (cytoplasm)

2. phenylalanine transaminase (m), EC 2.6.1.1, 2.6.1.5, 2.6.1.57
   2-oxoglutarate(2-) + L-phenylalanine <=> L-glutamate(1-) + keto-phenylpyruvate  (mitochondrion)
   Genes: HGNC:11573 or HGNC:4433

3. L-Phenylalanine carboxy-lyase, EC 4.1.1.28, 4.1.1.53
   proton + L-phenylalanine => carbon dioxide + 2-phenylethanaminium  (cytoplasm)
   Genes: HGNC:2719

4. Phenethylamine oxidase, EC 1.4.3.21, 1.4.3.22, 1.4.3.4
   water + dioxygen + 2-phenylethanaminium => hydrogen peroxide + ammonium + phenylacetaldehyde  (cytoplasm)
   Genes: HGNC:6834 or HGNC:80 or HGNC:6833 or HGNC:549 or HGNC:549

5. Phenylacetaldehyde:NAD+ oxidoreductase Phenylalanine metabolism / Styrene degradation EC:1.2.1.5 EC:1.2.1.39
   water + NAD(1-) + phenylacetaldehyde => 2 proton + NADH(2-) + phenylacetate  (cytoplasm)
   Genes: HGNC:405 or HGNC:409 or HGNC:410 or HGNC:411

Genes: HGNC:6834, HGNC:80, HGNC:6833, HGNC:549, HGNC:11573, HGNC:4433, HGNC:2719, HGNC:405, HGNC:409, HGNC:410, HGNC:411